One subsystem of 548479.6 (emmamglass/ProbioticsAndWomensHealth), a genome-scale metabolic model of Mobiluncus curtisii ATCC 43063: 8 reactions and 9 genes.
The model file names no subsystems; reactions are grouped by the subsystem or pathway that their identifiers have in BiGG, VMH, KEGG or MetaCyc, so a group may be only a fragment of its pathway.
Identifiers like cthm:CFE_0172 are KEGG genes, often of other species, which seem to stand in for this genome's matching genes.

1. carbon-monoxide,water:ferredoxin oxidoreductase, EC 1.2.7.4
   CO2 + 3 H+ + Reducedferredoxin ⇌ CO + H2O + Oxidizedferredoxin  (cytosol)
   Genes: cthm:CFE_0172

2. Formate dehydrogenase (NADP+), EC 1.17.1.10, 1.2.1.43
   Formate + NADP → NADPH + CO2  (cytosol)
   Genes: dvn:HQ394_06325

3. (2S)-Lactyl-2-Diphospho-5'-Guanosine:7,8-Didemethyl-8-Hydroxy-5-Deazariboflavin Lactylphosphotransferase, EC 2.7.8.28
   7,8-didemethyl-8-hydroxy-5-deazariboflavin + lactyl-(2)-diphospho-(5')-guanosine → 10-[(2S,3S,4R)-5-{[(1S)-1-carboxylatoethyl phosphonato]oxy}-2,3,4-trihydroxypentyl]-8-hydroxy- 2,4-dioxo-2H,3H,4H,10H-pyrimido[4,5-b]quinolin-3-ide + H+ + GMP  (cytosol)
   Genes: cet:B8281_07125

4. Phosphofructokinase, EC 2.7.1.11
   ATP + D-fructose-6-phosphate ⇌ D-fructose-1,6-bisphosphate + ADP + H+  (cytosol)
   Genes: mcu:HMPREF0573_10271

5. Fructose-Bisphosphate Aldolase, Putative, EC 4.1.2.13
   Glycerone-phosphate + Glyceraldehyde3-phosphate ⇌ D-fructose-1,6-bisphosphate  (cytosol)
   Genes: mcu:HMPREF0573_10534 or mcu:HMPREF0573_10963

6. Hydrogen:Coenzyme F420 Oxidoreductase, EC 1.12.98.1
   Coenzyme F420 + H+ + H2 ⇌ Reduced coenzyme F420  (cytosol)
   Genes: dly:Dehly_0725

7. 5,10-methylenetetrahydromethanopterin:glycine hydroxymethyltransferase, EC 2.1.2.-, 2.1.2.1
   H4MPT + L-Serine ⇌ 5,10-Methylenetetrahydromethanopterin + H2O + Glycine  (cytosol)
   Genes: mcu:HMPREF0573_10173

8. RXN-2962, EC 1.-.-.-, 1.1.1.284
   S-(Hydroxymethyl)glutathione + NAD ⇌ S-Formylglutathione + NADH + H+  (cytosol)
   Genes: mcu:HMPREF0573_11666

Genes: cthm:CFE_0172, dvn:HQ394_06325, cet:B8281_07125, mcu:HMPREF0573_10271, dly:Dehly_0725, mcu:HMPREF0573_10534, mcu:HMPREF0573_10963, mcu:HMPREF0573_10173, mcu:HMPREF0573_11666

Subsystem: Methane metabolism